A KEGG organism pathway
Organism: Snodgrassella alvi (Prokaryotes > Bacteria > Betaproteobacteria > Snodgrassella)
Projected from a reference pathway through KEGG orthologs, so not all of it need apply to this organism.
Only part of this genome's gene assignments is listed here. (part 3 of 5)

## Reaction sequence 42 (genes listed for only part of it)
3. 3-Phospho-D-glyceroyl phosphate <=> D-Glyceraldehyde 3-phosphate. D-Glyceraldehyde 3-phosphate + Orthophosphate + NAD+ <=> 3-Phospho-D-glyceroyl phosphate + NADH + H+ (R01061, EC 1.2.1.12). Catalysed by glyceraldehyde 3-phosphate dehydrogenase (phosphorylating): SALWKB2_0220.
4. D-Glyceraldehyde 3-phosphate <=> Glycerone phosphate (R01015, EC 5.3.1.1). Catalysed by triosephosphate isomerase (TIM): SALWKB2_1900.
5. D-Glyceraldehyde 3-phosphate + Glycerone phosphate <=> D-Fructose 1,6-bisphosphate. D-Fructose 1,6-bisphosphate <=> Glycerone phosphate + D-Glyceraldehyde 3-phosphate (R01068, EC 4.1.2.13). Catalysed by fructose-bisphosphate aldolase, class II: SALWKB2_1951.
6. D-Fructose 1,6-bisphosphate <=> D-Fructose 6-phosphate. D-Fructose 1,6-bisphosphate + H2O <=> D-Fructose 6-phosphate + Orthophosphate (R00762, EC 3.1.3.11). Catalysed by fructose-1,6-bisphosphatase I: SALWKB2_1271.
7. D-Fructose 6-phosphate + D-Glyceraldehyde 3-phosphate <=> D-Erythrose 4-phosphate + D-Xylulose 5-phosphate. Reaction R01067 (SALWKB2_0329), as in step 1 of reaction sequence 23.
8. D-Erythrose 4-phosphate + Glycerone phosphate <=> Sedoheptulose 1,7-bisphosphate. Sedoheptulose 1,7-bisphosphate <=> Glycerone phosphate + D-Erythrose 4-phosphate (R01829, EC 4.1.2.13). Catalysed by fructose-bisphosphate aldolase, class II: SALWKB2_1951.
9. From the product of step 7: D-Erythrose 4-phosphate + D-Fructose 6-phosphate <=> Sedoheptulose 7-phosphate + D-Glyceraldehyde 3-phosphate. Reaction R08575 (SALWKB2_1706), as in step 2 of reaction sequence 23.
10. From the product of step 8: Sedoheptulose 1,7-bisphosphate <=> Sedoheptulose 7-phosphate. Reaction R01845.
11. Sedoheptulose 7-phosphate + D-Glyceraldehyde 3-phosphate <=> D-Ribose 5-phosphate + D-Xylulose 5-phosphate. Reaction R01641 (SALWKB2_0329), as in step 3 of reaction sequence 23.
12. D-Ribose 5-phosphate <=> D-Ribulose 5-phosphate. Reaction R01056 (SALWKB2_0672), as in step 5 of reaction sequence 23.
13. From the product of step 11: D-Xylulose 5-phosphate <=> D-Ribulose 5-phosphate. Reaction R01529 (SALWKB2_1083), as in step 4 of reaction sequence 23.
14. D-Ribulose 5-phosphate <=> D-Ribulose 1,5-bisphosphate. Reaction R01523.

## Reaction sequence 43 (genes listed for only part of it)
1. UDP-N-acetyl-alpha-D-glucosamine <=> UDP-3-O-(3-hydroxytetradecanoyl)-N-acetylglucosamine. (3R)-3-Hydroxytetradecanoyl-[acyl-carrier protein] + UDP-N-acetyl-alpha-D-glucosamine <=> Acyl-carrier protein + UDP-3-O-(3-hydroxytetradecanoyl)-N-acetylglucosamine (R04567, EC 2.3.1.129). Catalysed by UDP-N-acetylglucosamine acyltransferase: SALWKB2_0051.
2. UDP-3-O-(3-hydroxytetradecanoyl)-N-acetylglucosamine <=> UDP-3-O-(3-hydroxytetradecanoyl)-D-glucosamine. UDP-3-O-(3-hydroxytetradecanoyl)-N-acetylglucosamine + H2O <=> UDP-3-O-(3-hydroxytetradecanoyl)-D-glucosamine + Acetate (R04587, EC 3.5.1.108). Catalysed by UDP-3-O-[3-hydroxymyristoyl] N-acetylglucosamine deacetylase: SALWKB2_2299.
3. UDP-3-O-(3-hydroxytetradecanoyl)-D-glucosamine <=> UDP-2,3-bis(3-hydroxytetradecanoyl)glucosamine. UDP-3-O-(3-hydroxytetradecanoyl)-D-glucosamine + (3R)-3-Hydroxytetradecanoyl-[acyl-carrier protein] <=> UDP-2,3-bis(3-hydroxytetradecanoyl)glucosamine + Acyl-carrier protein (R04550, EC 2.3.1.191). Catalysed by UDP-3-O-[3-hydroxymyristoyl] glucosamine N-acyltransferase: SALWKB2_0049.
4. UDP-2,3-bis(3-hydroxytetradecanoyl)glucosamine <=> Lipid X. UDP-2,3-bis(3-hydroxytetradecanoyl)glucosamine + H2O <=> UMP + Lipid X (R04549, EC 3.6.1.54). Catalysed by UDP-2,3-diacylglucosamine hydrolase: SALWKB2_1056.
5. UDP-2,3-bis(3-hydroxytetradecanoyl)glucosamine + Lipid X <=> Lipid A disaccharide. UDP-2,3-bis(3-hydroxytetradecanoyl)glucosamine + Lipid X <=> UDP + Lipid A disaccharide (R04606, EC 2.4.1.182). Catalysed by lipid-A-disaccharide synthase: SALWKB2_0223.
6. Lipid A disaccharide <=> 2,3,2'3'-Tetrakis(3-hydroxytetradecanoyl)-D-glucosaminyl-1,6-beta-D-glucosamine 1,4'-bisphosphate. ATP + Lipid A disaccharide <=> ADP + 2,3,2'3'-Tetrakis(3-hydroxytetradecanoyl)-D-glucosaminyl-1,6-beta-D-glucosamine 1,4'-bisphosphate (R04657, EC 2.7.1.130). Catalysed by tetraacyldisaccharide 4'-kinase: SALWKB2_1138.
7. 2,3,2'3'-Tetrakis(3-hydroxytetradecanoyl)-D-glucosaminyl-1,6-beta-D-glucosamine 1,4'-bisphosphate <=> 3-Deoxy-D-manno-octulosonyl-lipid IV(A). 2,3,2'3'-Tetrakis(3-hydroxytetradecanoyl)-D-glucosaminyl-1,6-beta-D-glucosamine 1,4'-bisphosphate + CMP-3-deoxy-D-manno-octulosonate <=> 3-Deoxy-D-manno-octulosonyl-lipid IV(A) + CMP (R04658, EC 2.4.99.12). Catalysed by 3-deoxy-D-manno-octulosonic-acid transferase: SALWKB2_1540.
8. 3-Deoxy-D-manno-octulosonyl-lipid IV(A) <=> KDO2-lipid IVA. 3-Deoxy-D-manno-octulosonyl-lipid IV(A) + CMP-3-deoxy-D-manno-octulosonate <=> KDO2-lipid IVA + CMP (R05074, EC 2.4.99.13). Catalysed by 3-deoxy-D-manno-octulosonic-acid transferase: SALWKB2_1540.
9. KDO2-lipid IVA <=> Lauroyl-KDO2-lipid IV(A). Dodecanoyl-[acyl-carrier protein] + KDO2-lipid IVA <=> Lauroyl-KDO2-lipid IV(A) + Acyl-carrier protein (R05146, EC 2.3.1.241). Catalysed by Kdo2-lipid IVA lauroyltransferase/acyltransferase: SALWKB2_0290, SALWKB2_0298.
10. Lauroyl-KDO2-lipid IV(A) <=> KDO2-lipid A. Reaction R05075.

## Reaction sequence 44 (genes listed for only part of it)
1. Acetyl-CoA <=> Pyruvate. Reaction R01196 or R10866.
2. Pyruvate <=> Phosphoenolpyruvate. ATP + Pyruvate + H2O <=> AMP + Phosphoenolpyruvate + Orthophosphate (R00199, EC 2.7.9.2). Catalysed by pyruvate, water dikinase: SALWKB2_1047.
3. Phosphoenolpyruvate <=> Oxaloacetate. Orthophosphate + Oxaloacetate <=> H2O + Phosphoenolpyruvate + CO2 (R00345, EC 4.1.1.31). Catalysed by phosphoenolpyruvate carboxylase: SALWKB2_0198.
4. Oxaloacetate <=> (S)-Malate. Reaction R00342 (SALWKB2_1301), as in step 7 of reaction sequence 17.
5. (S)-Malate <=> Fumarate. Reaction R01082 (SALWKB2_0877), as in step 6 of reaction sequence 17.
6. Fumarate <=> Succinate. Reaction R02164 (SALWKB2_1297, SALWKB2_1296), as in step 5 of reaction sequence 17. Alternatively: Succinate + NAD+ <=> Fumarate + NADH + H+ (R00402, EC 1.3.1.6). Catalysed by fumarate reductase (NADH): SALWKB2_0870.
7. Succinate <=> Succinyl-CoA. Reaction R00405.
8. Succinyl-CoA <=> 2-Oxoglutarate. Reaction R01197.
9. 2-Oxoglutarate <=> Isocitrate. Reaction R00267 (SALWKB2_1152), as in step 3 of reaction sequence 13.
10. Isocitrate <=> cis-Aconitate. Reaction R01900 (SALWKB2_1276), as in step 2 of reaction sequence 13.
11. cis-Aconitate <=> Citrate. Reaction R01325 (SALWKB2_1276), as in step 2 of reaction sequence 13.
12. Citrate <=> (3S)-Citryl-CoA. Reaction R01322.
13. (3S)-Citryl-CoA <=> Oxaloacetate + Acetyl-CoA. Reaction R00354.

## Reaction sequence 45 (genes listed for only part of it)
1. GTP <=> 2,5-Diamino-6-(5-phospho-D-ribosylamino)pyrimidin-4(3H)-one. GTP + 4 H2O <=> Formate + 2,5-Diamino-6-(5-phospho-D-ribosylamino)pyrimidin-4(3H)-one + 2 Orthophosphate (R00425, EC 3.5.4.25). Catalysed by GTP cyclohydrolase II: SALWKB2_1308; 3,4-dihydroxy 2-butanone 4-phosphate synthase / GTP cyclohydrolase II: SALWKB2_0771.
2. 2,5-Diamino-6-(5-phospho-D-ribosylamino)pyrimidin-4(3H)-one <=> 5-Amino-6-(5'-phosphoribosylamino)uracil. 2,5-Diamino-6-(5-phospho-D-ribosylamino)pyrimidin-4(3H)-one + H2O <=> 5-Amino-6-(5'-phosphoribosylamino)uracil + Ammonia (R03459, EC 3.5.4.26). Catalysed by diaminohydroxyphosphoribosylaminopyrimidine deaminase / 5-amino-6-(5-phosphoribosylamino)uracil reductase: SALWKB2_1431.
3. 5-Amino-6-(5'-phosphoribosylamino)uracil <=> 5-Amino-6-(5'-phospho-D-ribitylamino)uracil. 5-Amino-6-(5'-phospho-D-ribitylamino)uracil + NADP+ <=> 5-Amino-6-(5'-phosphoribosylamino)uracil + NADPH + H+ (R03458, EC 1.1.1.193). Catalysed by diaminohydroxyphosphoribosylaminopyrimidine deaminase / 5-amino-6-(5-phosphoribosylamino)uracil reductase: SALWKB2_1431.
4. 5-Amino-6-(5'-phospho-D-ribitylamino)uracil <=> 5-Amino-6-(1-D-ribitylamino)uracil. Reaction R07280.
5. New starting compound: D-Ribulose 5-phosphate <=> L-3,4-Dihydroxybutan-2-one 4-phosphate. D-Ribulose 5-phosphate <=> L-3,4-Dihydroxybutan-2-one 4-phosphate + Formate (R07281, EC 4.1.99.12). Catalysed by 3,4-dihydroxy 2-butanone 4-phosphate synthase / GTP cyclohydrolase II: SALWKB2_0771.
6. 5-Amino-6-(1-D-ribitylamino)uracil + L-3,4-Dihydroxybutan-2-one 4-phosphate <=> 6,7-Dimethyl-8-(D-ribityl)lumazine. 5-Amino-6-(1-D-ribitylamino)uracil + L-3,4-Dihydroxybutan-2-one 4-phosphate <=> 6,7-Dimethyl-8-(D-ribityl)lumazine + 2 H2O + Orthophosphate (R04457, EC 2.5.1.78). Catalysed by 6,7-dimethyl-8-ribityllumazine synthase: SALWKB2_0769.
7. 6,7-Dimethyl-8-(D-ribityl)lumazine <=> Riboflavin. 2 6,7-Dimethyl-8-(D-ribityl)lumazine <=> Riboflavin + 5-Amino-6-(1-D-ribitylamino)uracil (R00066, EC 2.5.1.9). Catalysed by riboflavin synthase: SALWKB2_0774.
8. Riboflavin <=> FMN. ATP + Riboflavin <=> ADP + FMN (R00549, EC 2.7.1.26). Catalysed by riboflavin kinase / FMN adenylyltransferase: SALWKB2_0536.
9. FMN <=> FAD. ATP + FMN <=> Diphosphate + FAD (R00161, EC 2.7.7.2). Catalysed by riboflavin kinase / FMN adenylyltransferase: SALWKB2_0536.

## Reaction sequence 46 (genes listed for only part of it)
1. beta-D-Glucose 6-phosphate <=> D-Glucono-1,5-lactone 6-phosphate. Reaction R02736 or R10907.
2. D-Glucono-1,5-lactone 6-phosphate <=> 6-Phospho-D-gluconate. D-Glucono-1,5-lactone 6-phosphate + H2O <=> 6-Phospho-D-gluconate (R02035, EC 3.1.1.31). Catalysed by 6-phosphogluconolactonase: SALWKB2_0136.
3. 6-Phospho-D-gluconate <=> D-Ribulose 5-phosphate. Reaction R01528 or R10221.
4. D-Ribulose 5-phosphate <=> D-Xylulose 5-phosphate. Reaction R01529 (SALWKB2_1083), as in step 4 of reaction sequence 23.
5. From the product of step 3: D-Ribulose 5-phosphate <=> D-Ribose 5-phosphate. Reaction R01056 (SALWKB2_0672), as in step 5 of reaction sequence 23.
6. D-Ribose 5-phosphate + D-Xylulose 5-phosphate <=> Sedoheptulose 7-phosphate + D-Glyceraldehyde 3-phosphate. Reaction R01641 (SALWKB2_0329), as in step 3 of reaction sequence 23.
7. Sedoheptulose 7-phosphate + D-Glyceraldehyde 3-phosphate <=> D-Erythrose 4-phosphate + D-Fructose 6-phosphate. Reaction R08575 (SALWKB2_1706), as in step 2 of reaction sequence 23.
8. D-Erythrose 4-phosphate + D-Xylulose 5-phosphate <=> D-Fructose 6-phosphate + D-Glyceraldehyde 3-phosphate. Reaction R01067 (SALWKB2_0329), as in step 1 of reaction sequence 23.
9. D-Fructose 6-phosphate <=> alpha-D-Glucose 6-phosphate. alpha-D-Glucose 6-phosphate <=> D-Fructose 6-phosphate (R13199, EC 5.3.1.9). Catalysed by glucose-6-phosphate isomerase: SALWKB2_2173.
10. alpha-D-Glucose 6-phosphate <=> beta-D-Glucose 6-phosphate (R02739, EC 5.3.1.9). Catalysed by glucose-6-phosphate isomerase: SALWKB2_2173.

## Reaction sequence 47 (genes listed for only part of it)
1. D-Glyceraldehyde 3-phosphate + Pyruvate <=> 1-Deoxy-D-xylulose 5-phosphate. Pyruvate + D-Glyceraldehyde 3-phosphate <=> 1-Deoxy-D-xylulose 5-phosphate + CO2 (R05636, EC 2.2.1.7). Catalysed by 1-deoxy-D-xylulose-5-phosphate synthase: SALWKB2_2135.
2. 1-Deoxy-D-xylulose 5-phosphate <=> 2-C-Methyl-D-erythritol 4-phosphate. 2-C-Methyl-D-erythritol 4-phosphate + NADP+ <=> 1-Deoxy-D-xylulose 5-phosphate + NADPH + H+ (R05688, EC 1.1.1.267). Catalysed by 1-deoxy-D-xylulose-5-phosphate reductoisomerase: SALWKB2_0045.
3. 2-C-Methyl-D-erythritol 4-phosphate <=> 4-(Cytidine 5'-diphospho)-2-C-methyl-D-erythritol. 2-C-Methyl-D-erythritol 4-phosphate + CTP <=> 4-(Cytidine 5'-diphospho)-2-C-methyl-D-erythritol + Diphosphate (R05633, EC 2.7.7.60). Catalysed by 2-C-methyl-D-erythritol 4-phosphate cytidylyltransferase: SALWKB2_0670.
4. 4-(Cytidine 5'-diphospho)-2-C-methyl-D-erythritol <=> 2-Phospho-4-(cytidine 5'-diphospho)-2-C-methyl-D-erythritol. 4-(Cytidine 5'-diphospho)-2-C-methyl-D-erythritol + ATP <=> 2-Phospho-4-(cytidine 5'-diphospho)-2-C-methyl-D-erythritol + ADP (R05634, EC 2.7.1.148). Catalysed by 4-diphosphocytidyl-2-C-methyl-D-erythritol kinase: SALWKB2_1007.
5. 2-Phospho-4-(cytidine 5'-diphospho)-2-C-methyl-D-erythritol <=> 2-C-Methyl-D-erythritol 2,4-cyclodiphosphate. 2-Phospho-4-(cytidine 5'-diphospho)-2-C-methyl-D-erythritol <=> 2-C-Methyl-D-erythritol 2,4-cyclodiphosphate + CMP (R05637, EC 4.6.1.12). Catalysed by 2-C-methyl-D-erythritol 2,4-cyclodiphosphate synthase: SALWKB2_0671.
6. 2-C-Methyl-D-erythritol 2,4-cyclodiphosphate <=> 1-Hydroxy-2-methyl-2-butenyl 4-diphosphate. 2-C-Methyl-D-erythritol 2,4-cyclodiphosphate + 2 Reduced ferredoxin <=> 1-Hydroxy-2-methyl-2-butenyl 4-diphosphate + H2O + 2 Oxidized ferredoxin (R08689, EC 1.17.7.1). Catalysed by (E)-4-hydroxy-3-methylbut-2-enyl-diphosphate synthase: SALWKB2_1218. Alternatively: 1-Hydroxy-2-methyl-2-butenyl 4-diphosphate + H2O + Oxidized flavodoxin <=> 2-C-Methyl-D-erythritol 2,4-cyclodiphosphate + Reduced flavodoxin (R10859, EC 1.17.7.3). Catalysed by (E)-4-hydroxy-3-methylbut-2-enyl-diphosphate synthase: SALWKB2_1218.
7. 1-Hydroxy-2-methyl-2-butenyl 4-diphosphate <=> Isopentenyl diphosphate. 1-Hydroxy-2-methyl-2-butenyl 4-diphosphate + 2 Reduced ferredoxin + 2 H+ <=> Isopentenyl diphosphate + 2 Oxidized ferredoxin + H2O (R05884, EC 1.17.7.4). Catalysed by 4-hydroxy-3-methylbut-2-en-1-yl diphosphate reductase: SALWKB2_0539.
8. Isopentenyl diphosphate <=> Dimethylallyl diphosphate. Reaction R01123.

## Reaction sequence 48
1. L-Glutamine <=> Carbamoyl phosphate. 2 ATP + L-Glutamine + HCO3- + H2O <=> 2 ADP + Orthophosphate + L-Glutamate + Carbamoyl phosphate (R00575, EC 6.3.5.5). Catalysed by carbamoyl-phosphate synthase large subunit: SALWKB2_1489; carbamoyl-phosphate synthase small subunit: SALWKB2_1491.
2. Carbamoyl phosphate <=> N-Carbamoyl-L-aspartate. Carbamoyl phosphate + L-Aspartate <=> Orthophosphate + N-Carbamoyl-L-aspartate (R01397, EC 2.1.3.2). Catalysed by aspartate carbamoyltransferase catalytic subunit: SALWKB2_2106.
3. N-Carbamoyl-L-aspartate <=> (S)-Dihydroorotate. (S)-Dihydroorotate + H2O <=> N-Carbamoyl-L-aspartate (R01993, EC 3.5.2.3). Catalysed by dihydroorotase: SALWKB2_0605.
4. (S)-Dihydroorotate <=> Orotate. (S)-Dihydroorotate + Quinone <=> Orotate + Hydroquinone (R01868, EC 1.3.5.2). Catalysed by dihydroorotate dehydrogenase: SALWKB2_1766. Alternatively: (S)-Dihydroorotate + NAD+ <=> Orotate + H+ + NADH (R01869, EC 1.3.1.14). Catalysed by dihydroorotate dehydrogenase (NAD+) catalytic subunit: SALWKB2_1267.
5. Orotate + 5-Phospho-alpha-D-ribose 1-diphosphate <=> Orotidine 5'-phosphate. Orotidine 5'-phosphate + Diphosphate <=> Orotate + 5-Phospho-alpha-D-ribose 1-diphosphate (R01870, EC 2.4.2.10). Catalysed by orotate phosphoribosyltransferase: SALWKB2_1756.
6. Orotidine 5'-phosphate <=> UMP. Orotidine 5'-phosphate <=> UMP + CO2 (R00965, EC 4.1.1.23). Catalysed by orotidine-5'-phosphate decarboxylase: SALWKB2_1245.

## Reaction sequence 49 (genes listed for only part of it)
1. L-Methionine <=> S-Adenosyl-L-methionine. Orthophosphate + Diphosphate + S-Adenosyl-L-methionine <=> ATP + L-Methionine + H2O (R00177, EC 2.5.1.6). Catalysed by S-adenosylmethionine synthetase: SALWKB2_0291.
2. S-Adenosyl-L-methionine <=> S-Adenosylmethioninamine. S-Adenosyl-L-methionine + H+ <=> S-Adenosylmethioninamine + CO2 (R00178, EC 4.1.1.50). Catalysed by S-adenosylmethionine decarboxylase: SALWKB2_0420.
3. S-Adenosylmethioninamine <=> 5'-Methylthioadenosine. S-Adenosylmethioninamine + Putrescine <=> 5'-Methylthioadenosine + Spermidine (R01920, EC 2.5.1.16). Catalysed by spermidine synthase: SALWKB2_0415, SALWKB2_1590.
4. 5'-Methylthioadenosine <=> 5-Methylthio-D-ribose. 5'-Methylthioadenosine + H2O <=> Adenine + 5-Methylthio-D-ribose (R01401, EC 3.2.2.9). Catalysed by adenosylhomocysteine nucleosidase: SALWKB2_0874.
5. 5-Methylthio-D-ribose <=> S-Methyl-5-thio-D-ribose 1-phosphate. Reaction R04143.
Alternative to steps 4-5: 5'-Methylthioadenosine <=> S-Methyl-5-thio-D-ribose 1-phosphate. 5'-Methylthioadenosine + Orthophosphate <=> Adenine + S-Methyl-5-thio-D-ribose 1-phosphate (R01402, EC 2.4.2.28). Catalysed by purine-nucleoside/S-methyl-5'-thioadenosine phosphorylase / adenosine deaminase: SALWKB2_0423.
6. S-Methyl-5-thio-D-ribose 1-phosphate <=> S-Methyl-5-thio-D-ribulose 1-phosphate. Reaction R04420.
7. S-Methyl-5-thio-D-ribulose 1-phosphate <=> 2,3-Diketo-5-methylthiopentyl-1-phosphate. Reaction R07392.
8. 2,3-Diketo-5-methylthiopentyl-1-phosphate <=> 2-Hydroxy-3-keto-5-methylthiopentenyl-1-phosphate. Reaction R07393.
9. 2-Hydroxy-3-keto-5-methylthiopentenyl-1-phosphate <=> 1,2-Dihydroxy-5-(methylthio)pent-1-en-3-one. 2-Hydroxy-3-keto-5-methylthiopentenyl-1-phosphate + H2O <=> 1,2-Dihydroxy-5-(methylthio)pent-1-en-3-one + Orthophosphate (R07394, EC 3.1.3.87). Catalysed by 2-hydroxy-3-keto-5-methylthiopentenyl-1-phosphate phosphatase: SALWKB2_0150.
10. 1,2-Dihydroxy-5-(methylthio)pent-1-en-3-one <=> 4-Methylthio-2-oxobutanoic acid. Reaction R07364.
11. 4-Methylthio-2-oxobutanoic acid <=> L-Methionine. 4-Methylthio-2-oxobutanoic acid + L-Glutamate <=> L-Methionine + 2-Oxoglutarate (R07396, EC 2.6.1.57). Catalysed by aromatic-amino-acid transaminase: SALWKB2_1467.

## Reaction sequence 50 (genes listed for only part of it)
1. Oxaloacetate <=> Phosphoenolpyruvate. Reaction R00431 or R00726 or R00341.
2. Phosphoenolpyruvate <=> 2-Phospho-D-glycerate. 2-Phospho-D-glycerate <=> Phosphoenolpyruvate + H2O (R00658, EC 4.2.1.11). Catalysed by enolase 1/2/3: SALWKB2_1402.
3. 2-Phospho-D-glycerate <=> 3-Phospho-D-glycerate (R01518, EC 5.4.2.12). Catalysed by 2,3-bisphosphoglycerate-independent phosphoglycerate mutase: SALWKB2_1050.
4. 3-Phospho-D-glycerate <=> 3-Phospho-D-glyceroyl phosphate. Reaction R01512 (SALWKB2_0341), as in step 2 of reaction sequence 42.
5. 3-Phospho-D-glyceroyl phosphate <=> D-Glyceraldehyde 3-phosphate. Reaction R01061 (SALWKB2_0220), as in step 3 of reaction sequence 42.
6. D-Glyceraldehyde 3-phosphate <=> Glycerone phosphate. Reaction R01015 (SALWKB2_1900), as in step 4 of reaction sequence 42.
7. Glycerone phosphate + D-Glyceraldehyde 3-phosphate <=> D-Fructose 1,6-bisphosphate. Reaction R01068 (SALWKB2_1951), as in step 5 of reaction sequence 42.
8. D-Fructose 1,6-bisphosphate <=> D-Fructose 6-phosphate. Reaction R00762 (SALWKB2_1271), as in step 6 of reaction sequence 42.

## Reaction sequence 51 (genes listed for only part of it)
1. Chorismate <=> 4-Hydroxybenzoate. Reaction R01302.
2. 4-Hydroxybenzoate + all-trans-Polyprenyl diphosphate <=> 4-Hydroxy-3-polyprenylbenzoate. all-trans-Polyprenyl diphosphate + 4-Hydroxybenzoate <=> 4-Hydroxy-3-polyprenylbenzoate + Diphosphate (R05000, EC 2.5.1.39). Catalysed by 4-hydroxybenzoate polyprenyltransferase: SALWKB2_1174.
3. 4-Hydroxy-3-polyprenylbenzoate <=> 2-Polyprenylphenol. 2-Polyprenylphenol + CO2 <=> 4-Hydroxy-3-polyprenylbenzoate (R04985, EC 4.1.1.98). Catalysed by 4-hydroxy-3-polyprenylbenzoate decarboxylase: SALWKB2_1095; flavin prenyltransferase: SALWKB2_0591.
4. 2-Polyprenylphenol <=> 2-Polyprenyl-6-hydroxyphenol. 2-Polyprenylphenol + NADPH + H+ + Oxygen <=> 2-Polyprenyl-6-hydroxyphenol + NADP+ + H2O (R08768, EC 1.14.13.240). Catalysed by 2-polyprenylphenol 6-hydroxylase: SALWKB2_1437.
5. 2-Polyprenyl-6-hydroxyphenol <=> 2-Polyprenyl-6-methoxyphenol. 2-Polyprenyl-6-hydroxyphenol + S-Adenosyl-L-methionine <=> 2-Polyprenyl-6-methoxyphenol + S-Adenosyl-L-homocysteine (R08769, EC 2.1.1.222). Catalysed by 2-polyprenyl-6-hydroxyphenyl methylase / 3-demethylubiquinone-9 3-methyltransferase: SALWKB2_1911.
6. 2-Polyprenyl-6-methoxyphenol <=> 2-Methoxy-6-all-trans-polyprenyl-1,4-benzoquinol. 2-Polyprenyl-6-methoxyphenol + Oxygen <=> 2-Methoxy-6-all-trans-polyprenyl-1,4-benzoquinol + H2O (R12658, EC 1.14.13.-). Catalysed by 2-octaprenyl-6-methoxyphenol hydroxylase: SALWKB2_1438.
7. 2-Methoxy-6-all-trans-polyprenyl-1,4-benzoquinol <=> 5-Methoxy-2-methyl-3-(all-trans-polyprenyl)benzene-1,4-diol. S-Adenosyl-L-methionine + 2-Methoxy-6-all-trans-polyprenyl-1,4-benzoquinol <=> S-Adenosyl-L-homocysteine + 5-Methoxy-2-methyl-3-(all-trans-polyprenyl)benzene-1,4-diol (R09737, EC 2.1.1.201). Catalysed by demethylmenaquinone methyltransferase / 2-methoxy-6-polyprenyl-1,4-benzoquinol methylase: SALWKB2_1336.
8. 5-Methoxy-2-methyl-3-(all-trans-polyprenyl)benzene-1,4-diol <=> 3-Demethylubiquinol. Reaction R12067.
9. 3-Demethylubiquinol <=> Ubiquinol. S-Adenosyl-L-methionine + 3-Demethylubiquinol <=> S-Adenosyl-L-homocysteine + Ubiquinol (R12657, EC 2.1.1.64). Catalysed by 2-polyprenyl-6-hydroxyphenyl methylase / 3-demethylubiquinone-9 3-methyltransferase: SALWKB2_1911.

## Reaction sequence 52 (genes listed for only part of it)
1. L-Aspartate <=> 4-Phospho-L-aspartate. Reaction R00480 (SALWKB2_1348), as in step 1 of reaction sequence 6.
2. 4-Phospho-L-aspartate <=> L-Aspartate 4-semialdehyde. Reaction R02291 (SALWKB2_0067), as in step 2 of reaction sequence 6.
3. L-Aspartate 4-semialdehyde <=> L-Homoserine. Reaction R01773 (SALWKB2_1025), as in step 3 of reaction sequence 18. Alternatively: Reaction R01775 (SALWKB2_1025), as in step 3 of reaction sequence 18.
4. L-Homoserine <=> O-Succinyl-L-homoserine. Succinyl-CoA + L-Homoserine <=> CoA + O-Succinyl-L-homoserine (R01777, EC 2.3.1.46). Catalysed by homoserine O-acetyltransferase/O-succinyltransferase: SALWKB2_1303.
5. O-Succinyl-L-homoserine <=> L-Cystathionine. Reaction R03260.
6. From the product of step 3: L-Homoserine <=> O-Phospho-L-homoserine. Reaction R01771 (SALWKB2_0065), as in step 4 of reaction sequence 18.
7. O-Phospho-L-homoserine <=> L-Cystathionine. Reaction R13363.
8. L-Cystathionine <=> L-Homocysteine. Reaction R01286.
9. L-Homocysteine <=> L-Methionine. 5-Methyltetrahydropteroyltri-L-glutamate + L-Homocysteine <=> Tetrahydropteroyltri-L-glutamate + L-Methionine (R04405, EC 2.1.1.14). Catalysed by 5-methyltetrahydropteroyltriglutamate--homocysteine methyltransferase: SALWKB2_2283.

## Reaction sequence 53 (genes listed for only part of it)
1. Chorismate <=> 4-Hydroxybenzoate. Reaction R01302.
2. 4-Hydroxybenzoate + all-trans-Polyprenyl diphosphate <=> 4-Hydroxy-3-polyprenylbenzoate. Reaction R05000 (SALWKB2_1174), as in step 2 of reaction sequence 51.
3. 4-Hydroxy-3-polyprenylbenzoate <=> 2-Polyprenylphenol. Reaction R04985 (SALWKB2_1095, SALWKB2_0591), as in step 3 of reaction sequence 51.
4. 2-Polyprenylphenol <=> 2-Polyprenyl-6-hydroxyphenol. 2-Polyprenylphenol + Prephenate + Acceptor <=> 2-Polyprenyl-6-hydroxyphenol + Phenylpyruvate + CO2 + Reduced acceptor (R13439, EC 1.97.1.15). Catalysed by 2-(all-trans-polyprenyl)phenol 6-hydroxylase (prephenate) UbiU: SALWKB2_1914; 2-(all-trans-polyprenyl)phenol 6-hydroxylase (prephenate) UbiV: SALWKB2_1913.
5. 2-Polyprenyl-6-hydroxyphenol <=> 2-Polyprenyl-6-methoxyphenol. Reaction R08769 (SALWKB2_1911), as in step 5 of reaction sequence 51.
6. 2-Polyprenyl-6-methoxyphenol <=> 2-Methoxy-6-all-trans-polyprenyl-1,4-benzoquinol. 2-Polyprenyl-6-methoxyphenol + Prephenate + Acceptor <=> 2-Methoxy-6-all-trans-polyprenyl-1,4-benzoquinol + Phenylpyruvate + CO2 + Reduced acceptor (R13440, EC 1.97.1.15). Catalysed by 2-(all-trans-polyprenyl)phenol 6-hydroxylase (prephenate) UbiU: SALWKB2_1914; 2-(all-trans-polyprenyl)phenol 6-hydroxylase (prephenate) UbiV: SALWKB2_1913.
7. 2-Methoxy-6-all-trans-polyprenyl-1,4-benzoquinol <=> 5-Methoxy-2-methyl-3-(all-trans-polyprenyl)benzene-1,4-diol. Reaction R09737 (SALWKB2_1336), as in step 7 of reaction sequence 51.
8. 5-Methoxy-2-methyl-3-(all-trans-polyprenyl)benzene-1,4-diol <=> 3-Demethylubiquinol. 5-Methoxy-2-methyl-3-(all-trans-polyprenyl)benzene-1,4-diol + Prephenate + Acceptor <=> 3-Demethylubiquinol + Phenylpyruvate + CO2 + Reduced acceptor (R13441, EC 1.97.1.15). Catalysed by 2-(all-trans-polyprenyl)phenol 6-hydroxylase (prephenate) UbiU: SALWKB2_1914; 2-(all-trans-polyprenyl)phenol 6-hydroxylase (prephenate) UbiV: SALWKB2_1913.
9. 3-Demethylubiquinol <=> Ubiquinol. Reaction R12657 (SALWKB2_1911), as in step 9 of reaction sequence 51.

## Reaction sequence 54 (genes listed for only part of it)
1. Glycine <=> L-Serine. Reaction R00945 (SALWKB2_0598), as in step 1 of reaction sequence 28.
2. L-Serine <=> Hydroxypyruvate. Reaction R00588.
3. Hydroxypyruvate <=> D-Glycerate. D-Glycerate + NAD+ <=> Hydroxypyruvate + NADH + H+ (R01388, EC 1.1.1.29). Catalysed by glycerate dehydrogenase: SALWKB2_0013.
4. D-Glycerate <=> 2-Phospho-D-glycerate. D-Glycerate + ATP <=> 2-Phospho-D-glycerate + ADP (R08572, EC 2.7.1.165). Catalysed by glycerate 2-kinase: SALWKB2_1511.
5. 2-Phospho-D-glycerate <=> Phosphoenolpyruvate. Reaction R00658 (SALWKB2_1402), as in step 2 of reaction sequence 50.
6. Phosphoenolpyruvate <=> Oxaloacetate. Reaction R00345 (SALWKB2_0198), as in step 3 of reaction sequence 44.
7. Oxaloacetate <=> (S)-Malate. Reaction R00342 (SALWKB2_1301), as in step 7 of reaction sequence 17.
8. (S)-Malate <=> L-Malyl-CoA. Reaction R01256.
9. L-Malyl-CoA <=> Glyoxylate. Reaction R00473.
10. Glyoxylate <=> Glycine. Reaction R00588.

## Reaction sequence 55 (genes listed for only part of it)
1. D-Erythrose 4-phosphate <=> 4-Phospho-D-erythronate. Reaction R01825.
2. 4-Phospho-D-erythronate <=> 2-Oxo-3-hydroxy-4-phosphobutanoate. Reaction R04210.
3. 2-Oxo-3-hydroxy-4-phosphobutanoate <=> O-Phospho-4-hydroxy-L-threonine. O-Phospho-4-hydroxy-L-threonine + 2-Oxoglutarate <=> 2-Oxo-3-hydroxy-4-phosphobutanoate + L-Glutamate (R05085, EC 2.6.1.52). Catalysed by phosphoserine aminotransferase: SALWKB2_0981.
4. O-Phospho-4-hydroxy-L-threonine <=> 2-Amino-3-oxo-4-phosphonooxybutyrate. O-Phospho-4-hydroxy-L-threonine + NAD+ <=> 2-Amino-3-oxo-4-phosphonooxybutyrate + NADH + H+ (R05681, EC 1.1.1.262). Catalysed by 4-hydroxythreonine-4-phosphate dehydrogenase: SALWKB2_1658.
5. 2-Amino-3-oxo-4-phosphonooxybutyrate <=> 3-Amino-2-oxopropyl phosphate. 2-Amino-3-oxo-4-phosphonooxybutyrate <=> 3-Amino-2-oxopropyl phosphate + CO2 (R07406, EC 1.1.1.262). Catalysed by 4-hydroxythreonine-4-phosphate dehydrogenase: SALWKB2_1658.
6. 3-Amino-2-oxopropyl phosphate <=> Pyridoxine phosphate. 3-Amino-2-oxopropyl phosphate + 1-Deoxy-D-xylulose 5-phosphate <=> Pyridoxine phosphate + Orthophosphate + 2 H2O (R05838, EC 2.6.99.2). Catalysed by pyridoxine 5-phosphate synthase: SALWKB2_0834.
7. Pyridoxine phosphate <=> Pyridoxal phosphate. Pyridoxine phosphate + Oxygen <=> Hydrogen peroxide + Pyridoxal phosphate (R00278, EC 1.4.3.5). Catalysed by pyridoxamine 5'-phosphate oxidase: SALWKB2_1002.

## Reaction sequence 56 (genes listed for only part of it)
1. Sulfur-carrier protein <=> Adenylyl-[sulfur-carrier protein]. Reaction R07459.
2. Adenylyl-[sulfur-carrier protein] <=> Thiocarboxy-[sulfur-carrier protein]. Reaction R07461.
3. New starting compound: Glycine <=> Iminoglycine. Glycine + Oxygen <=> Iminoglycine + Hydrogen peroxide (R07463, EC 1.4.3.19). Catalysed by glycine oxidase: SALWKB2_2049.
4. 1-Deoxy-D-xylulose 5-phosphate + Iminoglycine + Thiocarboxy-[sulfur-carrier protein] <=> 2-[(2R,5Z)-2-Carboxy-4-methylthiazol-5(2H)-ylidene]ethyl phosphate. 1-Deoxy-D-xylulose 5-phosphate + Iminoglycine + Thiocarboxy-[sulfur-carrier protein] <=> 2-[(2R,5Z)-2-Carboxy-4-methylthiazol-5(2H)-ylidene]ethyl phosphate + Sulfur-carrier protein + 2 H2O (R10247, EC 2.8.1.10). Catalysed by thiazole synthase: SALWKB2_2043.
5. 2-[(2R,5Z)-2-Carboxy-4-methylthiazol-5(2H)-ylidene]ethyl phosphate <=> 2-(2-Carboxy-4-methylthiazol-5-yl)ethyl phosphate. Reaction R09977.
6. New starting compound: Aminoimidazole ribotide <=> 4-Amino-2-methyl-5-(phosphooxymethyl)pyrimidine. Reaction R03472.
7. 4-Amino-2-methyl-5-(phosphooxymethyl)pyrimidine <=> 4-Amino-5-hydroxymethyl-2-methylpyrimidine diphosphate. ATP + 4-Amino-2-methyl-5-(phosphooxymethyl)pyrimidine <=> ADP + 4-Amino-5-hydroxymethyl-2-methylpyrimidine diphosphate (R04509, EC 2.7.4.7). Catalysed by hydroxymethylpyrimidine/phosphomethylpyrimidine kinase: SALWKB2_0740.
8. 4-Amino-5-hydroxymethyl-2-methylpyrimidine diphosphate + 2-(2-Carboxy-4-methylthiazol-5-yl)ethyl phosphate <=> Thiamin monophosphate. 4-Amino-5-hydroxymethyl-2-methylpyrimidine diphosphate + 2-(2-Carboxy-4-methylthiazol-5-yl)ethyl phosphate <=> Thiamin monophosphate + Diphosphate + CO2 (R10712, EC 2.5.1.3). Catalysed by thiamine-phosphate pyrophosphorylase: SALWKB2_1370.
9. Thiamin monophosphate <=> Thiamin diphosphate. ATP + Thiamin monophosphate <=> ADP + Thiamin diphosphate (R00617, EC 2.7.4.16). Catalysed by thiamine-monophosphate kinase: SALWKB2_0263.

## Reaction sequence 57 (genes listed for only part of it)
1. AMP <=> IMP. Reaction R00181.
2. IMP <=> Inosine. IMP + H2O <=> Inosine + Orthophosphate (R01126, EC 3.1.3.5). Catalysed by 5'-nucleotidase: SALWKB2_2267; 5'/3'-nucleotidase: SALWKB2_0637.
3. From the substrate of step 1: AMP <=> Adenosine. AMP + H2O <=> Adenosine + Orthophosphate (R00183, EC 3.1.3.5). Catalysed by 5'-nucleotidase: SALWKB2_2267; 5'/3'-nucleotidase: SALWKB2_0637.
4. Adenosine <=> Inosine. Adenosine + H2O <=> Inosine + Ammonia (R01560, EC 3.5.4.4). Catalysed by purine-nucleoside/S-methyl-5'-thioadenosine phosphorylase / adenosine deaminase: SALWKB2_0423.
5. Inosine <=> Hypoxanthine. Inosine + Orthophosphate <=> Hypoxanthine + alpha-D-Ribose 1-phosphate (R01863, EC 2.4.2.1). Catalysed by purine-nucleoside/S-methyl-5'-thioadenosine phosphorylase / adenosine deaminase: SALWKB2_0423.
6. Hypoxanthine <=> Xanthine. Reaction R01768 or R01769.
7. Xanthine <=> Urate. Reaction R02103 or R02107.

## Reaction sequence 58 (genes listed for only part of it)
1. L-Glutamate <=> 4-Aminobutanoate. Reaction R00261.
2. 4-Aminobutanoate <=> Succinate semialdehyde. 4-Aminobutanoate + 2-Oxoglutarate <=> Succinate semialdehyde + L-Glutamate (R01648, EC 2.6.1.19). Catalysed by 4-aminobutyrate aminotransferase: SALWKB2_0720; 4-aminobutyrate aminotransferase / (S)-3-amino-2-methylpropionate transaminase / 5-aminovalerate transaminase: SALWKB2_0157.
3. Succinate semialdehyde <=> Succinate. Succinate semialdehyde + NAD+ + H2O <=> Succinate + NADH + H+ (R00713, EC 1.2.1.16, 1.2.1.24). Catalysed by succinate-semialdehyde dehydrogenase / glutarate-semialdehyde dehydrogenase: Succinate-semialdehyde (SALWKB2_0660), SALWKB2_0719, Succinate-semialdehyde (SALWKB2_1973); succinate-semialdehyde dehydrogenase: Succinate-semialdehyde (SALWKB2_1156). Alternatively: Succinate semialdehyde + NADP+ + H2O <=> Succinate + NADPH + H+ (R00714, EC 1.2.1.16, 1.2.1.79). Catalysed by succinate-semialdehyde dehydrogenase / glutarate-semialdehyde dehydrogenase: Succinate-semialdehyde, SALWKB2_0719; succinate-semialdehyde dehydrogenase: Succinate-semialdehyde.

## Reaction sequence 59
1. L-Valine <=> 3-Methyl-2-oxobutanoic acid. Reaction R01214 (SALWKB2_1248), as in step 5 of reaction sequence 3.

Name of this pathway: Metabolic pathways - Snodgrassella alvi
KEGG pathway salv01100
